De Novo Triacylglycerol Biosynthesis TG(20:0/10:0/i-20:0) (SMP0159674, PW161343)

Organism: Bos taurus
Category: Metabolite Pathway / Metabolic
Propagated by homology from SMP0033614

Summary:
A triglyceride (TG, triacylglycerol, TAG, or triacylglyceride) is an ester derived from glycerol and three fatty acids. Triglycerides are the main constituents of body fat in humans and other animals, as well as vegetable fat. They are also present in the blood to enable the bidirectional transference of adipose fat and blood glucose from the liver, and are a major component of human skin oils. (Wikipedia) De novo biosynthesis of triglycerides is also known as the phosphatidic acid pathway, and it is mainly associated with the liver and adipose tissue. All membrane-localized enzymes are coloured dark green in the image. First, dihydroxyacetone phosphate (or glycerone phosphate) from glycolysis is used by the cytosolic enzyme glycerol-3-phosphate dehydrogenase [NAD(+)] to synthesize sn-glycerol 3-phosphate. Second, the mitochondrial outer membrane enzyme glycerol-3-phosphate acyltransferase esterifies an acyl-group to the sn-1 position of sn-glycerol 3-phosphate to form 1-acyl-sn-glycerol 3-phosphate (lysophosphatidic acid or LPA). The next three steps are localized to the endoplasmic reticulum membrane. The enzyme 1-acyl-sn-glycerol-3-phosphate acyltransferase converts LPA into phosphatidic acid (1,2-diacyl-sn-glycerol 3-phosphate) by esterifying an acyl-group to the sn-2 position of the glycerol backbone. Next, magnesium-dependent phosphatidate phosphatase catalyzes the conversion of phosphatidic acid into diacylglycerol. Last, the enzyme diacylglycerol O-acyltransferase synthesizes triacylglycerol from diacylglycerol and a fatty acyl-CoA.

Proteins:
Glycerol-3-phosphate dehydrogenase [NAD(+)], cytoplasmic (GPD1, Q5EA88)

Metabolites:
Coenzyme A; Decanoyl-CoA; DG(20:0/10:0/0:0); Dihydroxyacetone phosphate; Eicosanoyl-CoA; Glycerol 3-phosphate; Hydrogen Ion; Isoeicosanoyl-CoA; LysoPA(20:0/0:0); NAD; NADH; PA(20:0/10:0); Phosphate; TG(20:0/10:0/i-20:0); Water

Reactions among these elements:
1. Dihydroxyacetone phosphate + NADH => Glycerol 3-phosphate + NAD; catalysed by Glycerol-3-phosphate dehydrogenase [NAD(+)], cytoplasmic (GPD1)
2. Eicosanoyl-CoA + Glycerol 3-phosphate => Coenzyme A + LysoPA(20:0/0:0); catalysed by Glycerol-3-phosphate acyltransferase (GNPAT)
3. LysoPA(20:0/0:0) + Decanoyl-CoA => Coenzyme A + PA(20:0/10:0); catalysed by 1-Acyl-sn-glycerol-3-phosphate acyltransferase (AGPAT1)
4. PA(20:0/10:0) + Water => DG(20:0/10:0/0:0) + Phosphate; catalysed by Phosphatidate phosphatase
5. DG(20:0/10:0/0:0) + Isoeicosanoyl-CoA => TG(20:0/10:0/i-20:0) + Coenzyme A; catalysed by Diacylglycerol O-acyltransferase

References:
PMID 16305752, PMID 16276094, PMID 11860120, PMID 19393038, PMID 11827942, PMID 12077321